A KEGG organism pathway
Organism: Chlamydia pneumoniae J138 (Prokaryotes > Bacteria > Chlamydiota > Chlamydia)
The steps and any description are KEGG's general ones. This genome's genes are matched to them by orthology.

Reactions
* Sulfite => Hydrogen sulfide. Hydrogen sulfide + 3 NADP+ + 3 H2O <=> Sulfite + 3 NADPH + 3 H+ (R00858, EC 1.8.1.2). Catalysed by sulfite reductase (NADPH) flavoprotein alpha-component: cysJ.

This pathway is Sulfur cycle - Chlamydia pneumoniae J138.
KEGG pathway cpj01320
Class: Pathway map

Sulfur is one of the six most common chemical elements CHNOPS that constitute living organisms. This map shows a biogeochemical cycle of sulfur compounds and how different microorganisms are responsible for chemical transformations under different environments including atmospheric, hydrospheric and lithospheric environments. Details of chemical reactions and responsible enzymes are shown in map00920 for Sulfur metabolism. Here chemical transformations are represented by KEGG modules, including sulfur reduction from elemental sulfur to hydrogen sulfide by sulfur-reducing bacteria and archaea, sulfide oxidation from hydrogen sulfide to elemental sulfur by sulfur-oxidizing phototrophs, sulfur oxidataion from thiosulfate to sulfate by sulfur-oxidizing chemotrophs, dissimilatory sulfate reduction by sulfate-reducing bacteria and archaea, and assimilatory sulfate reduction by both prokaryotes and eukaryotes excluding animals.
